Lactobacillus aviarius strain UMNLAv5 (Tjmoutinho/Lactobacillus): Alanine, aspartate and glutamate metabolism
Organism: Ligilactobacillus aviarius
6 reactions and 6 genes.
The model file names no subsystems; reactions are grouped by the subsystem or pathway that their identifiers have in BiGG, VMH, KEGG or MetaCyc, so a group may be only a fragment of its pathway.

- H2O + 2 ATP + CO2 + NH3 <-> 2 ADP + Phosphate + 3 H+ + Carbamoylphosphate in the cytosol. Carbon-dioxide:ammonia ligase (ADP-forming,carbamate-phosphorylating) (EC 6.3.4.16, 6.3.4.16-), encoded by 1606__SBML_DOT2SBML_DOT__peg_._834.
- 2-Oxoglutarate + L-Aspartate <-> L-Glutamate + Oxaloacetate in the cytosol. L-Aspartate:2-oxoglutarate aminotransferase (EC 2.6.1.1), encoded by 1606__SBML_DOT2SBML_DOT__peg_._147.
- ATP + NH3 + L-Glutamate -> ADP + Phosphate + L-Glutamine + H+ in the cytosol. L-Glutamate:ammonia ligase (ADP-forming) (EC 6.3.1.2), encoded by 1606__SBML_DOT2SBML_DOT__peg_._655.
- H2O + L-Glutamine -> NH3 + L-Glutamate in the cytosol. L-Glutamine amidohydrolase (EC 3.5.1.2, 3.5.1.38, 6.3.5.4), encoded by 1606__SBML_DOT2SBML_DOT__peg_._781.
- L-Glutamate + H+ -> CO2 + GABA in the cytosol. L-glutamate 1-carboxy-lyase (4-aminobutanoate-forming) (EC 4.1.1.15), encoded by 1606__SBML_DOT2SBML_DOT__peg_._1044 or 1606__SBML_DOT2SBML_DOT__peg_._783.
- NADH + 2-Oxoglutarate + L-Glutamine + H+ -> NAD + 2 L-Glutamate in the cytosol. L-glutamate:NAD+ oxidoreductase (transaminating) (EC 1.4.1.14), no gene assigned.